Pathway: Metabolic pathways - Sphingomonas rhizophila (part 2 of 6)
KEGG pathway srhi01100
Organism: Sphingomonas rhizophila (Prokaryotes > Bacteria > Alphaproteobacteria > Sphingomonas)
Derived from the reference map by orthology, which does not show that the pathway is active here.

Entner-Doudoroff pathway, glucose-6P => glyceraldehyde-3P + pyruvate (module M00008, complete in this genome):
(1) beta-D-Glucose 6-phosphate <=> D-Glucono-1,5-lactone 6-phosphate. beta-D-Glucose 6-phosphate + NADP+ <=> D-Glucono-1,5-lactone 6-phosphate + NADPH + H+ (R02736, EC 1.1.1.363, 1.1.1.49). Catalysed by glucose-6-phosphate 1-dehydrogenase: zwf (H9L12_01600).
(2) D-Glucono-1,5-lactone 6-phosphate <=> 6-Phospho-D-gluconate. D-Glucono-1,5-lactone 6-phosphate + H2O <=> 6-Phospho-D-gluconate (R02035, EC 3.1.1.31). Catalysed by 6-phosphogluconolactonase: pgl (H9L12_01605).
(3) 6-Phospho-D-gluconate <=> 2-Dehydro-3-deoxy-6-phospho-D-gluconate. 6-Phospho-D-gluconate <=> 2-Dehydro-3-deoxy-6-phospho-D-gluconate + H2O (R02036, EC 4.2.1.12). Catalysed by phosphogluconate dehydratase: H9L12_01610.
(4) 2-Dehydro-3-deoxy-6-phospho-D-gluconate <=> D-Glyceraldehyde 3-phosphate + Pyruvate (R05605, EC 4.1.2.14). Catalysed by 2-dehydro-3-deoxyphosphogluconate aldolase / (4S)-4-hydroxy-2-oxoglutarate aldolase: eda (H9L12_02310).

Glycine cleavage system (module M00621, complete in this genome):
(1) Glycine + Lipoylprotein <=> [Protein]-S8-aminomethyldihydrolipoyllysine + CO2 (R03425, EC 1.4.4.2). Catalysed by glycine cleavage system P protein (glycine dehydrogenase) subunit 1: gcvPA (H9L12_06330); glycine cleavage system P protein (glycine dehydrogenase) subunit 2: gcvPB (H9L12_06325).
(2) [Protein]-S8-aminomethyldihydrolipoyllysine + Tetrahydrofolate <=> Dihydrolipoylprotein + 5,10-Methylenetetrahydrofolate + Ammonia (R04125, EC 2.1.2.10). Catalysed by glycine cleavage system T protein (aminomethyltransferase): gcvT (H9L12_06345).
(3) Dihydrolipoylprotein <=> Lipoylprotein. Dihydrolipoylprotein + NAD+ <=> Lipoylprotein + NADH + H+ (R03815, EC 1.8.1.4). Catalysed by dihydrolipoyl dehydrogenase: lpdA (H9L12_08615), lpdA (H9L12_08760).
(4) From the substrate of step 2: Glycine + Tetrahydrofolate <=> Ammonia + 5,10-Methylenetetrahydrofolate. Glycine + Tetrahydrofolate + NAD+ <=> 5,10-Methylenetetrahydrofolate + Ammonia + CO2 + NADH + H+ (R01221, EC 1.4.1.27). Catalysed by glycine cleavage system P protein (glycine dehydrogenase) subunit 1: gcvPA; glycine cleavage system P protein (glycine dehydrogenase) subunit 2: gcvPB; dihydrolipoyl dehydrogenase: lpdA; glycine cleavage system T protein (aminomethyltransferase): gcvT; glycine cleavage system H protein: gcvH (H9L12_06340).

Lipoic acid biosynthesis, plants and bacteria, octanoyl-ACP => dihydrolipoyl-E2/H (module M00881, complete in this genome):
(1) Octanoyl-[acp] <=> [Lipoyl-carrier protein E2]-N6-octanoyl-L-lysine. Octanoyl-[acp] + Lipoyl-carrier protein E2 <=> [Lipoyl-carrier protein E2]-N6-octanoyl-L-lysine + Acyl-carrier protein (R12427, EC 2.3.1.181). Catalysed by lipoyl(octanoyl) transferase: lipB (H9L12_06525).
(2) [Lipoyl-carrier protein E2]-N6-octanoyl-L-lysine <=> Enzyme N6-(dihydrolipoyl)lysine. [Lipoyl-carrier protein E2]-N6-octanoyl-L-lysine + [Fe-S] cluster scaffold protein carrying a [4Fe-4S]2+ cluster + 2 S-Adenosyl-L-methionine + 2 Reduced [2Fe-2S] ferredoxin + 8 H+ <=> Enzyme N6-(dihydrolipoyl)lysine + [Fe-S] cluster scaffold protein + 2 Hydrogen sulfide + 4 Fe2+ + 2 L-Methionine + 2 5'-Deoxyadenosine + 2 Oxidized [2Fe-2S] ferredoxin (R12423, EC 2.8.1.8). Catalysed by lipoyl synthase: lipA (H9L12_04970).
(3) From the substrate of step 1: Octanoyl-[acp] <=> [Glycine cleavage system H]-N6-octanoyl-L-lysine. Octanoyl-[acp] + Glycine cleavage system H <=> [Glycine cleavage system H]-N6-octanoyl-L-lysine + Acyl-carrier protein (R12428, EC 2.3.1.181). Catalysed by lipoyl(octanoyl) transferase: lipB.
(4) [Glycine cleavage system H]-N6-octanoyl-L-lysine <=> Dihydrolipoylprotein. [Glycine cleavage system H]-N6-octanoyl-L-lysine + [Fe-S] cluster scaffold protein carrying a [4Fe-4S]2+ cluster + 2 S-Adenosyl-L-methionine + 2 Reduced [2Fe-2S] ferredoxin + 8 H+ <=> Dihydrolipoylprotein + [Fe-S] cluster scaffold protein + 2 Hydrogen sulfide + 4 Fe2+ + 2 L-Methionine + 2 5'-Deoxyadenosine + 2 Oxidized [2Fe-2S] ferredoxin (R12424, EC 2.8.1.8). Catalysed by lipoyl synthase: lipA.

Zeaxanthin biosynthesis, lycopene => beta-carotene => zeaxanthin (module M01045, complete in this genome):
(1) Lycopene <=> gamma-Carotene (R05341, EC 5.5.1.19). Catalysed by lycopene beta-cyclase: crtY (H9L12_01850).
(2) gamma-Carotene <=> beta-Carotene (R03824, EC 5.5.1.19). Catalysed by lycopene beta-cyclase: crtY.
(3) beta-Carotene => beta-Cryptoxanthin. beta-Carotene + 2 Reduced ferredoxin + H+ + Oxygen <=> beta-Cryptoxanthin + 2 Oxidized ferredoxin + H2O (R07558, EC 1.14.15.24). Catalysed by beta-carotene 3-hydroxylase: H9L12_01835.
(4) beta-Cryptoxanthin => Zeaxanthin. beta-Cryptoxanthin + 2 Reduced ferredoxin + H+ + Oxygen <=> Zeaxanthin + 2 Oxidized ferredoxin + H2O (R07559, EC 1.14.15.24). Catalysed by beta-carotene 3-hydroxylase: H9L12_01835.

Serine biosynthesis, glycerate-3P => serine (module M00020, complete in this genome):
(1) 3-Phospho-D-glycerate <=> 3-Phosphonooxypyruvate. 3-Phospho-D-glycerate + NAD+ <=> 3-Phosphonooxypyruvate + NADH + H+ (R01513, EC 1.1.1.95). Catalysed by D-3-phosphoglycerate dehydrogenase / 2-oxoglutarate reductase: H9L12_00655.
(2) 3-Phosphonooxypyruvate <=> O-Phospho-L-serine. O-Phospho-L-serine + 2-Oxoglutarate <=> 3-Phosphonooxypyruvate + L-Glutamate (R04173, EC 2.6.1.52). Catalysed by phosphoserine aminotransferase: H9L12_00660.
(3) O-Phospho-L-serine <=> L-Serine. O-Phospho-L-serine + H2O <=> L-Serine + Orthophosphate (R00582, EC 3.1.3.3). Catalysed by phosphoserine phosphatase: serB (H9L12_04095).

Pyruvate oxidation, pyruvate => acetyl-CoA (module M00307, complete in this genome):
(1) Pyruvate + Thiamin diphosphate => 2-(alpha-Hydroxyethyl)thiamine diphosphate. Pyruvate + Thiamin diphosphate <=> 2-(alpha-Hydroxyethyl)thiamine diphosphate + CO2 (R00014, EC 1.2.4.1, 2.2.1.6). Catalysed by pyruvate dehydrogenase E1 component subunit alpha: pdhA (H9L12_04725); pyruvate dehydrogenase E1 component subunit beta: H9L12_04730; acetolactate synthase I/II/III large subunit: H9L12_07890.
(2) 2-(alpha-Hydroxyethyl)thiamine diphosphate + Enzyme N6-(lipoyl)lysine <=> [Dihydrolipoyllysine-residue acetyltransferase] S-acetyldihydrolipoyllysine + Thiamin diphosphate (R03270, EC 1.2.4.1). Catalysed by pyruvate dehydrogenase E1 component subunit alpha: pdhA; pyruvate dehydrogenase E1 component subunit beta: H9L12_04730.
(3) [Dihydrolipoyllysine-residue acetyltransferase] S-acetyldihydrolipoyllysine => Acetyl-CoA + Enzyme N6-(dihydrolipoyl)lysine. Acetyl-CoA + Enzyme N6-(dihydrolipoyl)lysine <=> CoA + [Dihydrolipoyllysine-residue acetyltransferase] S-acetyldihydrolipoyllysine (R02569, EC 2.3.1.12). Catalysed by pyruvate dehydrogenase E2 component (dihydrolipoyllysine-residue acetyltransferase): H9L12_08630.
* Alternative to steps 1-3: Pyruvate <=> Acetyl-CoA. Pyruvate + CoA + NAD+ <=> Acetyl-CoA + CO2 + NADH + H+ (R00209, EC 1.2.1.104). Catalysed by pyruvate dehydrogenase E1 component subunit alpha: pdhA; pyruvate dehydrogenase E1 component subunit beta: H9L12_04730; dihydrolipoyl dehydrogenase: lpdA; pyruvate dehydrogenase E2 component (dihydrolipoyllysine-residue acetyltransferase): H9L12_08630. Alternatively: 2 Reduced ferredoxin + Acetyl-CoA + CO2 + 2 H+ <=> 2 Oxidized ferredoxin + Pyruvate + CoA (R01196, EC 1.2.7.11). Catalysed by 2-oxoglutarate/2-oxoacid ferredoxin oxidoreductase subunit alpha: H9L12_02425; 2-oxoglutarate/2-oxoacid ferredoxin oxidoreductase subunit beta: H9L12_02430.
(4) Enzyme N6-(dihydrolipoyl)lysine <=> Enzyme N6-(lipoyl)lysine. Enzyme N6-(dihydrolipoyl)lysine + NAD+ <=> Enzyme N6-(lipoyl)lysine + NADH + H+ (R07618, EC 1.8.1.4). Catalysed by dihydrolipoyl dehydrogenase: lpdA.

Arginine biosynthesis, ornithine => arginine (module M00844, complete in this genome):
(1) Carbamoyl phosphate + L-Ornithine <=> L-Citrulline. Carbamoyl phosphate + L-Ornithine <=> Orthophosphate + L-Citrulline (R01398, EC 2.1.3.3). Catalysed by ornithine carbamoyltransferase: argF (H9L12_06570).
(2) L-Citrulline + L-Aspartate <=> N-(L-Arginino)succinate. ATP + L-Citrulline + L-Aspartate <=> AMP + Diphosphate + N-(L-Arginino)succinate (R01954, EC 6.3.4.5). Catalysed by argininosuccinate synthase: H9L12_11145.
(3) N-(L-Arginino)succinate <=> L-Arginine + Fumarate. N-(L-Arginino)succinate <=> Fumarate + L-Arginine (R01086, EC 4.3.2.1). Catalysed by argininosuccinate lyase: argH (H9L12_11055).

GDP-Man biosynthesis, Fru-6P => GDP-Man (module M01000, complete in this genome):
(1) D-Fructose 6-phosphate <=> D-Mannose 6-phosphate. D-Mannose 6-phosphate <=> D-Fructose 6-phosphate (R00772, EC 5.3.1.8). Catalysed by mannose-6-phosphate isomerase: H9L12_04345; mannose-1-phosphate guanylyltransferase / mannose-6-phosphate isomerase: H9L12_01985.
(2) D-Mannose 6-phosphate <=> D-Mannose 1-phosphate (R01818, EC 5.4.2.8). Catalysed by phosphomannomutase: H9L12_00005.
(3) D-Mannose 1-phosphate <=> GDP-mannose. GTP + D-Mannose 1-phosphate <=> Diphosphate + GDP-mannose (R00885, EC 2.7.7.13). Catalysed by mannose-1-phosphate guanylyltransferase / mannose-6-phosphate isomerase: H9L12_01985.

Cysteine biosynthesis, serine => cysteine (module M00021, complete in this genome):
(1) L-Serine <=> O-Acetyl-L-serine. L-Serine + Acetyl-CoA <=> O-Acetyl-L-serine + CoA (R00586, EC 2.3.1.30). Catalysed by serine O-acetyltransferase: H9L12_07550.
(2) O-Acetyl-L-serine + Hydrogen sulfide <=> L-Cysteine. O-Acetyl-L-serine + Hydrogen sulfide <=> L-Cysteine + Acetate (R00897, EC 2.5.1.47). Catalysed by cysteine synthase: cysK (H9L12_02485).

Glutathione biosynthesis, glutamate => glutathione (module M00118, complete in this genome):
(1) L-Glutamate <=> gamma-L-Glutamyl-L-cysteine. ATP + L-Glutamate + L-Cysteine <=> ADP + Orthophosphate + gamma-L-Glutamyl-L-cysteine (R00894, EC 6.3.2.2). Catalysed by glutamate---cysteine ligase: H9L12_09280.
(2) gamma-L-Glutamyl-L-cysteine <=> Glutathione. ATP + gamma-L-Glutamyl-L-cysteine + Glycine <=> ADP + Orthophosphate + Glutathione (R00497, EC 6.3.2.3). Catalysed by glutathione synthase: H9L12_00080, gshB (H9L12_06745).

CAM (Crassulacean acid metabolism), dark (module M00168, complete in this genome):
(1) Phosphoenolpyruvate + CO2 <=> Oxaloacetate. Orthophosphate + Oxaloacetate <=> H2O + Phosphoenolpyruvate + CO2 (R00345, EC 4.1.1.31). Catalysed by phosphoenolpyruvate carboxylase: ppc (H9L12_04040).
(2) Oxaloacetate <=> (S)-Malate. (S)-Malate + NAD+ <=> Oxaloacetate + NADH + H+ (R00342, EC 1.1.1.37). Catalysed by malate dehydrogenase: mdh (H9L12_08780).

Proline degradation, proline => glutamate (module M00970, complete in this genome):
(1) L-Proline <=> (S)-1-Pyrroline-5-carboxylate. L-Proline + Quinone <=> (S)-1-Pyrroline-5-carboxylate + Hydroquinone (R01253, EC 1.5.5.2). Catalysed by RHH-type transcriptional regulator, proline utilization regulon repressor / proline dehydrogenase / delta 1-pyrroline-5-carboxylate dehydrogenase: putA (H9L12_04540).
(2) (S)-1-Pyrroline-5-carboxylate <=> L-Glutamate 5-semialdehyde. L-Glutamate 5-semialdehyde <=> (S)-1-Pyrroline-5-carboxylate + H2O (R03314). Non-enzymatic.
(3) L-Glutamate 5-semialdehyde <=> L-Glutamate. L-Glutamate 5-semialdehyde + NADP+ + H2O <=> L-Glutamate + NADPH + H+ (R13148, EC 1.2.1.88). Catalysed by RHH-type transcriptional regulator, proline utilization regulon repressor / proline dehydrogenase / delta 1-pyrroline-5-carboxylate dehydrogenase: putA.

Citrate cycle (TCA cycle, Krebs cycle) (module M00009, partly present):
(1) Acetyl-CoA + Oxaloacetate <=> Citrate. Reaction R00351. No gene is listed for this step.
(2) Citrate <=> Isocitrate. Citrate <=> cis-Aconitate + H2O (R01325, EC 4.2.1.3). Catalysed by aconitate hydratase A / 2-methylisocitrate dehydratase: acnA (H9L12_12910). Then: Isocitrate <=> cis-Aconitate + H2O (R01900, EC 4.2.1.3). Catalysed by aconitate hydratase A / 2-methylisocitrate dehydratase: acnA. Alternatively: Citrate <=> Isocitrate (R01324, EC 4.2.1.3). Catalysed by aconitate hydratase A / 2-methylisocitrate dehydratase: acnA.
(3) Isocitrate <=> 2-Oxoglutarate. Isocitrate + NADP+ <=> Oxalosuccinate + NADPH + H+ (R01899, EC 1.1.1.42). Catalysed by isocitrate dehydrogenase: H9L12_05175. Then: Oxalosuccinate <=> 2-Oxoglutarate + CO2 (R00268, EC 1.1.1.42). Catalysed by isocitrate dehydrogenase: H9L12_05175. Alternatively: Isocitrate + NADP+ <=> 2-Oxoglutarate + CO2 + NADPH + H+ (R00267, EC 1.1.1.42). Catalysed by isocitrate dehydrogenase: H9L12_05175.
(4) 2-Oxoglutarate + Enzyme N6-(lipoyl)lysine => [Dihydrolipoyllysine-residue succinyltransferase] S-succinyldihydrolipoyllysine. 2-Oxoglutarate + Thiamin diphosphate <=> 3-Carboxy-1-hydroxypropyl-ThPP + CO2 (R00621, EC 1.2.4.2). Catalysed by 2-oxoglutarate dehydrogenase E1 component: H9L12_08770. Then: 3-Carboxy-1-hydroxypropyl-ThPP + Enzyme N6-(lipoyl)lysine <=> [Dihydrolipoyllysine-residue succinyltransferase] S-succinyldihydrolipoyllysine + Thiamin diphosphate (R03316, EC 1.2.4.2). Catalysed by 2-oxoglutarate dehydrogenase E1 component: H9L12_08770. Alternatively: 2-Oxoglutarate + Enzyme N6-(lipoyl)lysine <=> [Dihydrolipoyllysine-residue succinyltransferase] S-succinyldihydrolipoyllysine + CO2 (R01700, EC 1.2.4.2). Catalysed by 2-oxoglutarate dehydrogenase E1 component: H9L12_08770.
(5) [Dihydrolipoyllysine-residue succinyltransferase] S-succinyldihydrolipoyllysine => Succinyl-CoA + Enzyme N6-(dihydrolipoyl)lysine. Succinyl-CoA + Enzyme N6-(dihydrolipoyl)lysine <=> CoA + [Dihydrolipoyllysine-residue succinyltransferase] S-succinyldihydrolipoyllysine (R02570, EC 2.3.1.61). Catalysed by 2-oxoglutarate dehydrogenase E2 component (dihydrolipoamide succinyltransferase): H9L12_06960, odhB (H9L12_08765).
(6) Enzyme N6-(dihydrolipoyl)lysine <=> Enzyme N6-(lipoyl)lysine. Reaction R07618 (lpdA), as in step 4 of module M00307.
* Alternative to steps 4-5: 2-Oxoglutarate <=> Succinyl-CoA. 2 Reduced ferredoxin + Succinyl-CoA + CO2 + 2 H+ <=> 2 Oxidized ferredoxin + 2-Oxoglutarate + CoA (R01197, EC 1.2.7.11, 1.2.7.3). Catalysed by 2-oxoglutarate/2-oxoacid ferredoxin oxidoreductase subunit alpha: H9L12_02425; 2-oxoglutarate/2-oxoacid ferredoxin oxidoreductase subunit beta: H9L12_02430.
(7) Succinyl-CoA <=> Succinate. ATP + Succinate + CoA <=> ADP + Orthophosphate + Succinyl-CoA (R00405, EC 6.2.1.5). Catalysed by succinyl-CoA synthetase alpha subunit: sucD (H9L12_08775).
(8) Succinate <=> Fumarate. Quinone + Succinate <=> Hydroquinone + Fumarate (R02164, EC 1.3.5.1). Catalysed by succinate dehydrogenase flavoprotein subunit: H9L12_09685; succinate dehydrogenase iron-sulfur subunit: H9L12_08800; succinate dehydrogenase cytochrome b subunit: sdhC (H9L12_09695); succinate dehydrogenase membrane anchor subunit: sdhD (H9L12_09690).
(9) Fumarate <=> (S)-Malate. (S)-Malate <=> Fumarate + H2O (R01082, EC 4.2.1.2). Catalysed by fumarate hydratase, class II: fumC (H9L12_12895).
(10) (S)-Malate <=> Oxaloacetate. Reaction R00342 (mdh), as in step 2 of module M00168.

Tetrahydrofolate biosynthesis, GTP => THF (module M00126, partly present):
(1) GTP <=> Formamidopyrimidine nucleoside triphosphate. GTP + H2O <=> Formamidopyrimidine nucleoside triphosphate (R00428, EC 3.5.4.16). Catalysed by GTP cyclohydrolase IA: folE (H9L12_02605).
(2) Formamidopyrimidine nucleoside triphosphate <=> 2,5-Diaminopyrimidine nucleoside triphosphate. Formamidopyrimidine nucleoside triphosphate + H2O <=> 2,5-Diaminopyrimidine nucleoside triphosphate + Formate (R05046, EC 3.5.4.16). Catalysed by GTP cyclohydrolase IA: folE.
(3) 2,5-Diaminopyrimidine nucleoside triphosphate <=> 2,5-Diamino-6-(5'-triphosphoryl-3',4'-trihydroxy-2'-oxopentyl)-amino-4-oxopyrimidine (R05048, EC 3.5.4.16). Catalysed by GTP cyclohydrolase IA: folE.
(4) 2,5-Diamino-6-(5'-triphosphoryl-3',4'-trihydroxy-2'-oxopentyl)-amino-4-oxopyrimidine <=> 7,8-Dihydroneopterin 3'-triphosphate. 7,8-Dihydroneopterin 3'-triphosphate + H2O <=> 2,5-Diamino-6-(5'-triphosphoryl-3',4'-trihydroxy-2'-oxopentyl)-amino-4-oxopyrimidine (R04639, EC 3.5.4.16). Catalysed by GTP cyclohydrolase IA: folE.
(5) 7,8-Dihydroneopterin 3'-triphosphate <=> Dihydroneopterin phosphate. Reaction R04638. No gene is listed for this step.
(6) Dihydroneopterin phosphate <=> 7,8-Dihydroneopterin. Reaction R04621. No gene is listed for this step.
(7) 7,8-Dihydroneopterin <=> 6-(Hydroxymethyl)-7,8-dihydropterin. 7,8-Dihydroneopterin <=> Glycolaldehyde + 6-(Hydroxymethyl)-7,8-dihydropterin (R03504, EC 4.1.2.25). Catalysed by 7,8-dihydroneopterin aldolase/epimerase/oxygenase: H9L12_03025.
(8) 6-(Hydroxymethyl)-7,8-dihydropterin <=> 6-Hydroxymethyl-7,8-dihydropterin diphosphate. ATP + 6-(Hydroxymethyl)-7,8-dihydropterin <=> AMP + 6-Hydroxymethyl-7,8-dihydropterin diphosphate (R03503, EC 2.7.6.3). Catalysed by 2-amino-4-hydroxy-6-hydroxymethyldihydropteridine diphosphokinase: folK (H9L12_06265).
(9) From the product of step 7: 6-(Hydroxymethyl)-7,8-dihydropterin <=> Dihydropteroate. 6-(Hydroxymethyl)-7,8-dihydropterin + 4-Aminobenzoate <=> Dihydropteroate + H2O (R03066, EC 2.5.1.15). Catalysed by dihydropteroate synthase: folP (H9L12_03775).
(10) From the product of step 8: 6-Hydroxymethyl-7,8-dihydropterin diphosphate <=> Dihydropteroate. 6-Hydroxymethyl-7,8-dihydropterin diphosphate + 4-Aminobenzoate <=> Diphosphate + Dihydropteroate (R03067, EC 2.5.1.15). Catalysed by dihydropteroate synthase: folP.
(11) Dihydropteroate <=> Dihydrofolate. ATP + Dihydropteroate + L-Glutamate <=> ADP + Orthophosphate + Dihydrofolate (R02237, EC 6.3.2.12, 6.3.2.17). Catalysed by dihydrofolate synthase / folylpolyglutamate synthase: H9L12_07495.
(12) Dihydrofolate <=> Tetrahydrofolate. Tetrahydrofolate + NAD+ <=> Dihydrofolate + NADH + H+ (R00936, EC 1.5.1.3). Catalysed by dihydrofolate reductase: H9L12_08455. Alternatively: Tetrahydrofolate + NADP+ <=> Dihydrofolate + NADPH + H+ (R00939, EC 1.5.1.3). Catalysed by dihydrofolate reductase: H9L12_08455.

De novo purine biosynthesis, PRPP + glutamine => IMP (module M00048, partly present):
(1) 5-Phospho-alpha-D-ribose 1-diphosphate + L-Glutamine <=> 5-Phosphoribosylamine. 5-Phosphoribosylamine + Diphosphate + L-Glutamate <=> L-Glutamine + 5-Phospho-alpha-D-ribose 1-diphosphate + H2O (R01072, EC 2.4.2.14). Catalysed by amidophosphoribosyltransferase: H9L12_02465.
(2) 5-Phosphoribosylamine <=> 5'-Phosphoribosylglycinamide. Reaction R04144. No gene is listed for this step.
(3) 5'-Phosphoribosylglycinamide <=> 5'-Phosphoribosyl-N-formylglycinamide. 10-Formyltetrahydrofolate + 5'-Phosphoribosylglycinamide <=> Tetrahydrofolate + 5'-Phosphoribosyl-N-formylglycinamide (R04325, EC 2.1.2.2). Catalysed by phosphoribosylglycinamide formyltransferase 1: purN (H9L12_05495). Alternatively: Formate + ATP + 5'-Phosphoribosylglycinamide <=> ADP + Orthophosphate + 5'-Phosphoribosyl-N-formylglycinamide (R06974, EC 6.3.1.21). Catalysed by phosphoribosylglycinamide formyltransferase 2: purT (H9L12_12570).
(4) 5'-Phosphoribosyl-N-formylglycinamide <=> 2-(Formamido)-N1-(5'-phosphoribosyl)acetamidine. ATP + 5'-Phosphoribosyl-N-formylglycinamide + L-Glutamine + H2O <=> ADP + Orthophosphate + 2-(Formamido)-N1-(5'-phosphoribosyl)acetamidine + L-Glutamate (R04463, EC 6.3.5.3). Catalysed by phosphoribosylformylglycinamidine synthase subunit PurS: purS (H9L12_08290).
(5) 2-(Formamido)-N1-(5'-phosphoribosyl)acetamidine <=> Aminoimidazole ribotide. ATP + 2-(Formamido)-N1-(5'-phosphoribosyl)acetamidine <=> ADP + Orthophosphate + Aminoimidazole ribotide (R04208, EC 6.3.3.1). Catalysed by phosphoribosylformylglycinamidine cyclo-ligase: H9L12_05490.
(6) Aminoimidazole ribotide <=> 5-Carboxyamino-1-(5-phospho-D-ribosyl)imidazole. ATP + Aminoimidazole ribotide + HCO3- <=> ADP + Orthophosphate + 5-Carboxyamino-1-(5-phospho-D-ribosyl)imidazole (R07404, EC 6.3.4.18). Catalysed by 5-(carboxyamino)imidazole ribonucleotide synthase: H9L12_12505.
(7) 5-Carboxyamino-1-(5-phospho-D-ribosyl)imidazole <=> 1-(5-Phospho-D-ribosyl)-5-amino-4-imidazolecarboxylate (R07405, EC 5.4.99.18). Catalysed by 5-(carboxyamino)imidazole ribonucleotide mutase: purE (H9L12_12510).
(8) 1-(5-Phospho-D-ribosyl)-5-amino-4-imidazolecarboxylate <=> 1-(5'-Phosphoribosyl)-5-amino-4-(N-succinocarboxamide)-imidazole. ATP + 1-(5-Phospho-D-ribosyl)-5-amino-4-imidazolecarboxylate + L-Aspartate <=> ADP + Orthophosphate + 1-(5'-Phosphoribosyl)-5-amino-4-(N-succinocarboxamide)-imidazole (R04591, EC 6.3.2.6). Catalysed by phosphoribosylaminoimidazole-succinocarboxamide synthase: H9L12_02935.
(9) 1-(5'-Phosphoribosyl)-5-amino-4-(N-succinocarboxamide)-imidazole <=> 1-(5'-Phosphoribosyl)-5-amino-4-imidazolecarboxamide. 1-(5'-Phosphoribosyl)-5-amino-4-(N-succinocarboxamide)-imidazole <=> Fumarate + 1-(5'-Phosphoribosyl)-5-amino-4-imidazolecarboxamide (R04559, EC 4.3.2.2). Catalysed by adenylosuccinate lyase: H9L12_07090.
(10) 1-(5'-Phosphoribosyl)-5-amino-4-imidazolecarboxamide <=> 1-(5'-Phosphoribosyl)-5-formamido-4-imidazolecarboxamide. 10-Formyltetrahydrofolate + 1-(5'-Phosphoribosyl)-5-amino-4-imidazolecarboxamide <=> Tetrahydrofolate + 1-(5'-Phosphoribosyl)-5-formamido-4-imidazolecarboxamide (R04560, EC 2.1.2.3). Catalysed by phosphoribosylaminoimidazolecarboxamide formyltransferase / IMP cyclohydrolase: purH (H9L12_11465).
(11) 1-(5'-Phosphoribosyl)-5-formamido-4-imidazolecarboxamide <=> IMP. IMP + H2O <=> 1-(5'-Phosphoribosyl)-5-formamido-4-imidazolecarboxamide (R01127, EC 3.5.4.10). Catalysed by phosphoribosylaminoimidazolecarboxamide formyltransferase / IMP cyclohydrolase: purH.

Reductive pentose phosphate cycle (Calvin cycle) (module M00165, partly present):
(1) CO2 + D-Ribulose 1,5-bisphosphate <=> 3-Phospho-D-glycerate. Reaction R00024. No gene is listed for this step.
(2) 3-Phospho-D-glycerate <=> 3-Phospho-D-glyceroyl phosphate. ATP + 3-Phospho-D-glycerate <=> ADP + 3-Phospho-D-glyceroyl phosphate (R01512, EC 2.7.2.3). Catalysed by phosphoglycerate kinase: H9L12_05955.
(3) 3-Phospho-D-glyceroyl phosphate <=> D-Glyceraldehyde 3-phosphate. Reaction R01061 or R01063. No gene is listed for this step.
(4) D-Glyceraldehyde 3-phosphate <=> Glycerone phosphate (R01015, EC 5.3.1.1). Catalysed by triosephosphate isomerase (TIM): H9L12_05715.
(5) D-Glyceraldehyde 3-phosphate + Glycerone phosphate <=> D-Fructose 1,6-bisphosphate. D-Fructose 1,6-bisphosphate <=> Glycerone phosphate + D-Glyceraldehyde 3-phosphate (R01068, EC 4.1.2.13). Catalysed by fructose-bisphosphate aldolase, class I: H9L12_05945.
(6) D-Fructose 1,6-bisphosphate <=> D-Fructose 6-phosphate. D-Fructose 1,6-bisphosphate + H2O <=> D-Fructose 6-phosphate + Orthophosphate (R00762, EC 3.1.3.11). Catalysed by fructose-1,6-bisphosphatase II / sedoheptulose-1,7-bisphosphatase: glpX (H9L12_00440).
(7) D-Fructose 6-phosphate + D-Glyceraldehyde 3-phosphate <=> D-Erythrose 4-phosphate + D-Xylulose 5-phosphate. Reaction R01067 (tkt), as in step 1 of module M00007.
(8) D-Erythrose 4-phosphate + Glycerone phosphate <=> Sedoheptulose 1,7-bisphosphate. Sedoheptulose 1,7-bisphosphate <=> Glycerone phosphate + D-Erythrose 4-phosphate (R01829, EC 4.1.2.13). Catalysed by fructose-bisphosphate aldolase, class I: H9L12_05945.
(9) From the product of step 7: D-Erythrose 4-phosphate + D-Fructose 6-phosphate <=> Sedoheptulose 7-phosphate + D-Glyceraldehyde 3-phosphate. Reaction R08575 (fsa), as in step 2 of module M00007.
(10) From the product of step 8: Sedoheptulose 1,7-bisphosphate <=> Sedoheptulose 7-phosphate. Sedoheptulose 1,7-bisphosphate + H2O <=> Sedoheptulose 7-phosphate + Orthophosphate (R01845, EC 3.1.3.11, 3.1.3.37). Catalysed by fructose-1,6-bisphosphatase II / sedoheptulose-1,7-bisphosphatase: glpX.
(11) Sedoheptulose 7-phosphate + D-Glyceraldehyde 3-phosphate <=> D-Ribose 5-phosphate + D-Xylulose 5-phosphate. Reaction R01641 (tkt), as in step 3 of module M00007.
(12) D-Ribose 5-phosphate <=> D-Ribulose 5-phosphate. Reaction R01056 (rpiB), as in step 5 of module M00007.
(13) From the product of step 11: D-Xylulose 5-phosphate <=> D-Ribulose 5-phosphate. Reaction R01529 (H9L12_11485), as in step 4 of module M00007.
(14) D-Ribulose 5-phosphate <=> D-Ribulose 1,5-bisphosphate. Reaction R01523. No gene is listed for this step.

Pentose phosphate pathway (Pentose phosphate cycle) (module M00004, partly present):
(1) beta-D-Glucose 6-phosphate <=> D-Glucono-1,5-lactone 6-phosphate. Reaction R02736 (zwf), as in step 1 of module M00008. Alternatively: beta-D-Glucose 6-phosphate + NAD+ <=> D-Glucono-1,5-lactone 6-phosphate + NADH + H+ (R10907, EC 1.1.1.363). Catalysed by glucose-6-phosphate 1-dehydrogenase: zwf.
(2) D-Glucono-1,5-lactone 6-phosphate <=> 6-Phospho-D-gluconate. Reaction R02035 (pgl), as in step 2 of module M00008.
(3) 6-Phospho-D-gluconate <=> D-Ribulose 5-phosphate. Reaction R01528 or R10221. No gene is listed for this step.
(4) D-Ribulose 5-phosphate <=> D-Xylulose 5-phosphate. Reaction R01529 (H9L12_11485), as in step 4 of module M00007.
(5) From the product of step 3: D-Ribulose 5-phosphate <=> D-Ribose 5-phosphate. Reaction R01056 (rpiB), as in step 5 of module M00007.
(6) D-Ribose 5-phosphate + D-Xylulose 5-phosphate <=> Sedoheptulose 7-phosphate + D-Glyceraldehyde 3-phosphate. Reaction R01641 (tkt), as in step 3 of module M00007.
(7) Sedoheptulose 7-phosphate + D-Glyceraldehyde 3-phosphate <=> D-Erythrose 4-phosphate + D-Fructose 6-phosphate. Reaction R08575 (fsa), as in step 2 of module M00007.
(8) D-Erythrose 4-phosphate + D-Xylulose 5-phosphate <=> D-Fructose 6-phosphate + D-Glyceraldehyde 3-phosphate. Reaction R01067 (tkt), as in step 1 of module M00007.
(9) D-Fructose 6-phosphate <=> alpha-D-Glucose 6-phosphate. alpha-D-Glucose 6-phosphate <=> D-Fructose 6-phosphate (R13199, EC 5.3.1.9). Catalysed by glucose-6-phosphate isomerase: pgi (H9L12_06815).
(10) alpha-D-Glucose 6-phosphate <=> beta-D-Glucose 6-phosphate (R02739, EC 5.3.1.9). Catalysed by glucose-6-phosphate isomerase: pgi.

Valine/isoleucine biosynthesis, pyruvate => valine / 2-oxobutanoate => isoleucine (module M00019, partly present):
(1) Pyruvate <=> (S)-2-Acetolactate. (S)-2-Acetolactate + CO2 <=> 2 Pyruvate (R00226, EC 2.2.1.6). Catalysed by acetolactate synthase I/II/III large subunit: H9L12_07890.
(2) (S)-2-Acetolactate <=> 3-Hydroxy-3-methyl-2-oxobutanoic acid (R05071, EC 1.1.1.86). Catalysed by ketol-acid reductoisomerase: ilvC (H9L12_04085).
(3) 3-Hydroxy-3-methyl-2-oxobutanoic acid => (R)-2,3-Dihydroxy-3-methylbutanoate. (R)-2,3-Dihydroxy-3-methylbutanoate + NADP+ <=> 3-Hydroxy-3-methyl-2-oxobutanoic acid + NADPH + H+ (R04440, EC 1.1.1.86). Catalysed by ketol-acid reductoisomerase: ilvC.
* Alternative to steps 2-3: (S)-2-Acetolactate => (R)-2,3-Dihydroxy-3-methylbutanoate. (R)-2,3-Dihydroxy-3-methylbutanoate + NADP+ <=> (S)-2-Acetolactate + NADPH + H+ (R04439, EC 1.1.1.86). Catalysed by ketol-acid reductoisomerase: ilvC.
(4) (R)-2,3-Dihydroxy-3-methylbutanoate <=> 3-Methyl-2-oxobutanoic acid. Reaction R04441. No gene is listed for this step.
(5) 3-Methyl-2-oxobutanoic acid <=> L-Valine. L-Valine + 2-Oxoglutarate <=> 3-Methyl-2-oxobutanoic acid + L-Glutamate (R01214, EC 2.6.1.42). Catalysed by branched-chain amino acid aminotransferase: H9L12_03625.
(6) New starting compound: 2-Oxobutanoate <=> (S)-2-Aceto-2-hydroxybutanoate. Pyruvate + 2-Oxobutanoate <=> (S)-2-Aceto-2-hydroxybutanoate + CO2 (R08648, EC 2.2.1.6). Catalysed by acetolactate synthase I/II/III large subunit: H9L12_07890.
(7) (S)-2-Aceto-2-hydroxybutanoate <=> (R)-3-Hydroxy-3-methyl-2-oxopentanoate (R05069, EC 1.1.1.86). Catalysed by ketol-acid reductoisomerase: ilvC.
(8) (R)-3-Hydroxy-3-methyl-2-oxopentanoate => (R)-2,3-Dihydroxy-3-methylpentanoate. (R)-2,3-Dihydroxy-3-methylpentanoate + NADP+ <=> (R)-3-Hydroxy-3-methyl-2-oxopentanoate + NADPH + H+ (R05068, EC 1.1.1.86). Catalysed by ketol-acid reductoisomerase: ilvC.
(9) (R)-2,3-Dihydroxy-3-methylpentanoate <=> (S)-3-Methyl-2-oxopentanoic acid. Reaction R05070. No gene is listed for this step.
(10) (S)-3-Methyl-2-oxopentanoic acid <=> L-Isoleucine. L-Isoleucine + 2-Oxoglutarate <=> (S)-3-Methyl-2-oxopentanoic acid + L-Glutamate (R02199, EC 2.6.1.42). Catalysed by branched-chain amino acid aminotransferase: H9L12_03625.

Lysine biosynthesis, succinyl-DAP pathway, aspartate => lysine (module M00016, partly present):
(1) L-Aspartate <=> 4-Phospho-L-aspartate. Reaction R00480. No gene is listed for this step.
(2) 4-Phospho-L-aspartate <=> L-Aspartate 4-semialdehyde. L-Aspartate 4-semialdehyde + Orthophosphate + NADP+ <=> 4-Phospho-L-aspartate + NADPH + H+ (R02291, EC 1.2.1.11). Catalysed by aspartate-semialdehyde dehydrogenase: H9L12_04435.
(3) L-Aspartate 4-semialdehyde <=> (2S,4S)-4-Hydroxy-2,3,4,5-tetrahydrodipicolinate. L-Aspartate 4-semialdehyde + Pyruvate <=> (2S,4S)-4-Hydroxy-2,3,4,5-tetrahydrodipicolinate + H2O (R10147, EC 4.3.3.7). Catalysed by 4-hydroxy-tetrahydrodipicolinate synthase: H9L12_05420.
(4) (2S,4S)-4-Hydroxy-2,3,4,5-tetrahydrodipicolinate <=> 2,3,4,5-Tetrahydrodipicolinate. 2,3,4,5-Tetrahydrodipicolinate + NAD+ + H2O <=> (2S,4S)-4-Hydroxy-2,3,4,5-tetrahydrodipicolinate + NADH + H+ (R04198, EC 1.17.1.8). Catalysed by 4-hydroxy-tetrahydrodipicolinate reductase: H9L12_06850. Alternatively: 2,3,4,5-Tetrahydrodipicolinate + NADP+ + H2O <=> (2S,4S)-4-Hydroxy-2,3,4,5-tetrahydrodipicolinate + NADPH + H+ (R04199, EC 1.17.1.8). Catalysed by 4-hydroxy-tetrahydrodipicolinate reductase: H9L12_06850.
(5) 2,3,4,5-Tetrahydrodipicolinate <=> N-Succinyl-2-L-amino-6-oxoheptanedioate. Succinyl-CoA + 2,3,4,5-Tetrahydrodipicolinate + H2O <=> CoA + N-Succinyl-2-L-amino-6-oxoheptanedioate (R04365, EC 2.3.1.117). Catalysed by 2,3,4,5-tetrahydropyridine-2,6-dicarboxylate N-succinyltransferase: dapD (H9L12_11040).
